AGORA2 Corynebacterium pseudodiphtheriticum DSM 44287: Cell wall biosynthesis
Organism: Corynebacterium pseudodiphtheriticum DSM 44287
54 reactions and 16 genes.

1. CDP-glycerol polyglycerophosphate glycerophosphotransferase (CDPGLYCGPT)
   N-Acetyl-beta-D-mannosaminyl-1,4-N-acetyl-D- glucosaminyldiphosphoundecaprenol + 45 CDPglycerol <=> 45 CMP + 45 H+ + Prenol-45n teichoic acid  (cytosol)
   MetaNetX MNXR28650

2. D-alanine-polyphosphoribitol ligase (ALAPGPL)
   45 D-alanine + 45 ATP + Prenol-45n teichoic acid => 45 AMP + 45 H2O + 45 Diphosphate + Prenol-45n teichoic acid-alanine substituted  (cytosol)
   MetaNetX MNXR28649

3. Teichoic acid D-alanine substituted export (TECAAE)
   Peptidoglycan polymer (n-1 subunits) + Prenol-45n teichoic acid-alanine substituted <=> glycerol teichoic acid (n=45), linked, D-ala substituted + Undecaprenyl phosphate  (cytosol)
   MetaNetX MNXR28654

4. UDP-N-acetylglucosamine:undecaprenylphosphate N-acetylglucosamine -1-phosphate transferase (ACGAMT), EC 2.7.8.33
   UDP-N-acetyl-alpha-D-glucosamine(2-) + Undecaprenyl phosphate => UMP + Undecaprenyl diphospho N-acetyl-glucosamine  (cytosol)
   Genes: O146_RS0104180
   MetaNetX MNXR81467

5. Minor teichoic acid synthesis (n=30) (TECA4S)
   H2O + 30 UDP-N-acetyl-D-galactosamine(2-) + 30 UDPglucose <=> minor teichoic acid (acetylgalactosamine glucose phosphate, n=30) + 30 UDP + 30 UMP  (cytosol)
   MetaNetX MNXR84311

6. phospho-N-acetylmuramoyl-pentapeptide-transferase (gamma-glutamate) (PAPPT2), EC 2.7.8.13
   UDP-N-acetylmuramoyl-L-alanyl-gamma-D-glutamyl-L-lysyl-D-alanyl-D-alanine + Undecaprenyl phosphate => Undecaprenyl-diphospho-N-acetylmuramoyl-L-alanyl-gamma-D-glutamyl-L-lysyl-D-alanyl-D-alanine + UMP  (cytosol)
   Genes: O146_RS0109425
   MetaNetX MNXR55822

7. UDP-N-acetylglucosamine-N-acetylmuramyl-(pentapeptide)pyrophosphoryl-undecaprenol N-acetylglucosamine transferase (UAGPT2), EC 2.4.1.227
   Undecaprenyl-diphospho-N-acetylmuramoyl-L-alanyl-gamma-D-glutamyl-L-lysyl-D-alanyl-D-alanine + UDP-N-acetyl-alpha-D-glucosamine(2-) => H+ + Undecaprenyl-diphospho-N-acetylmuramoyl-(N-acetylglucosamine)-L-alanyl-gamma-D-glutamyl-L-lysyl-D-alanyl-D-alanine + UDP  (cytosol)
   Genes: O146_RS11830
   MetaNetX MNXR55984

8. glutamine synthetase (uaaGgla) (GLNSP2), EC 6.3.1.2
   ATP + Ammonium + Undecaprenyl-diphospho-N-acetylmuramoyl-(N-acetylglucosamine)-L-alanyl-gamma-D-glutamyl-L-lysyl-D-alanyl-D-alanine => ADP + H+ + phosphate + Undecaprenyl-diphospho-N-acetylmuramoyl-(N-acetylglucosamine)-L-alanyl-D-isoglutaminyl-L-lysyl-D-alanyl-D-alanine  (cytosol)
   Genes: O146_RS0103540 or O146_RS0110240
   MetaNetX MNXR83020

9. phospho-N-acetylmuramoyl-pentapeptide-transferase (meso-2,6-diaminopimelate) (PAPPT3), EC 2.7.8.13
   Undecaprenyl phosphate + UDP-N-acetylmuramoyl-L-alanyl-D-glutamyl-meso-2,6-diaminopimeloyl-D-alanyl-D-alanine => Undecaprenyl-diphospho-N-acetylmuramoyl-L-alanyl-D-glutamyl-meso-2,6-diaminopimeloyl-D-alanyl-D-alanine + UMP  (cytosol)
   Genes: O146_RS0109425
   MetaNetX MNXR4101

10. UDP-N-acetylglucosamine-N-acetylmuramyl-(pentapeptide)pyrophosphoryl-undecaprenol N-acetylglucosamine transferase (UAGPT3), EC 2.4.1.227
   UDP-N-acetyl-alpha-D-glucosamine(2-) + Undecaprenyl-diphospho-N-acetylmuramoyl-L-alanyl-D-glutamyl-meso-2,6-diaminopimeloyl-D-alanyl-D-alanine => H+ + Undecaprenyl-diphospho-N-acetylmuramoyl-(N-acetylglucosamine)-L-ala-D-glu-meso-2,6-diaminopimeloyl-D-ala-D-ala + UDP  (cytosol)
   Genes: O146_RS11830
   MetaNetX MNXR55985

11. glutamine synthetase (uaagmda) (GLNSP3), EC 6.3.1.2
   ATP + Ammonium + Undecaprenyl-diphospho-N-acetylmuramoyl-(N-acetylglucosamine)-L-ala-D-glu-meso-2,6-diaminopimeloyl-D-ala-D-ala => ADP + H+ + phosphate + Undecaprenyl-diphospho-N-acetylmuramoyl-(N-acetylglucosamine)-L-alanyl-D-glutaminyl-meso-2,6-diaminopimeloyl-D-alanyl-D-alanine  (cytosol)
   Genes: O146_RS0110240 or O146_RS0103540
   MetaNetX MNXR83021

12. Peptidoglycan subunit synthesis (PEPGLY)
   Peptidoglycan polymer (n-1 subunits) + H+ + Undecaprenyl-diphospho-N-acetylmuramoyl-(N-acetylglucosamine)-L-ala-D-glu-meso-2,6-diaminopimeloyl-D-ala-D-ala => Peptidoglycan polymer (n subunits) + CO2 + Undecaprenyl diphosphate  (cytosol)
   Genes: O146_RS0107530 or O146_RS0101135
   MetaNetX MNXR67415

13. undecaprenyl-diphosphatase (UDCPDP), EC 3.6.1.27
   H2O + Undecaprenyl diphosphate => H+ + phosphate + Undecaprenyl phosphate  (cytosol)
   Genes: O146_RS0100300
   MetaNetX MNXR55989

14. Teichoic acid glucose substituted export (TECAGE)
   Peptidoglycan polymer (n-1 subunits) + Prenol-45n teichoic acid-glucose substituted <=> glycerol teichoic acid (n=45), linked, glucose substituted + Undecaprenyl phosphate  (cytosol)
   MetaNetX MNXR28653

15. Teichoic acid unsubstituted export (TECAUE)
   Peptidoglycan polymer (n-1 subunits) + Prenol-45n teichoic acid <=> glycerol teichoic acid (n=45), linked, unsubstituted + Undecaprenyl phosphate  (cytosol)
   MetaNetX MNXR28652

16. Polyglycerol-phosphate alpha-glucosyltransferase (PGPGT)
   Prenol-45n teichoic acid + 45 UDPglucose <=> 45 H+ + Prenol-45n teichoic acid-glucose substituted + 45 UDP  (cytosol)
   Genes: O146_RS0108205
   MetaNetX MNXR80491

17. glucosamine-1-phosphate N-acetyltransferase (G1PACT), EC 2.3.1.157
   Acetyl-CoA + D-Glucosamine 1-phosphate => N-Acetyl-D-glucosamine 1-phosphate + CoA + H+  (cytosol)
   Genes: O146_RS0103565 and O146_RS0103565
   MetaNetX MNXR2417

18. glutamine synthetase (uaaAgld) (GLNSP1), EC 6.3.1.2
   ATP + Ammonium + Undecaprenyl-diphospho-N-acetylmuramoyl-(N-acetylglucosamine)-L-alanyl-D-glutamyl-L-lysyl-D-alanyl-D-alanine => ADP + H+ + phosphate + Undecaprenyl-diphospho-N-acetylmuramoyl-(N-acetylglucosamine)-L-alanyl-D-glutaminyl-L-lysyl-D-alanyl-D-alanine  (cytosol)
   Genes: O146_RS0103540 or O146_RS0110240
   MetaNetX MNXR83019

19. isoheptadecanoyl-UDP-glucosyltransferase (monoglucosyl) (IHDUDPMG)
   1,2-Diisoheptadecanoyl-sn-glycerol + UDPglucose <=> H+ + Monoglucosyl-1,2 diisoheptadecanoylglycerol + UDP  (cytosol)
   MetaNetX MNXR80528

20. isoheptadecanoyl-UDP-glucosyltransferase (diglucosyl) (IHDUDPG)
   Monoglucosyl-1,2 diisoheptadecanoylglycerol + UDPglucose <=> Diglucosyl-1,2 diisoheptadecanoylglycerol + H+ + UDP  (cytosol)
   MetaNetX MNXR80519

21. isoheptadecanoyl-lipoteichoic acid synthesis (n=24), linked, unsubstituted (TECA1SI17), EC 2.7.8.12
   24 CDPglycerol + Diglucosyl-1,2 diisoheptadecanoylglycerol <=> 24 CMP + 24 H+ + Isoheptadecanoyllipoteichoic acid (n=24), linked, unsubstituted  (cytosol)
   MetaNetX MNXR28749

22. Isoheptadecanoyl-lipoteichoic acid synthesis n=24 linked glucose substituted (TECA2SI17)
   Isoheptadecanoyllipoteichoic acid (n=24), linked, unsubstituted + 24 UDPglucose <=> 24 H+ + Isoheptadecanoyllipoteichoic acid (n=24), linked, glucose substituted + 24 UDP  (cytosol)
   Genes: O146_RS0108205
   MetaNetX MNXR80537

23. Isoheptadecanoyl-lipoteichoic acid synthesis n=24 unlinked D-alanine substituted (TECA3SI17)
   24 D-alanine + 24 ATP + Isoheptadecanoyllipoteichoic acid (n=24), linked, unsubstituted => 24 AMP + 24 H2O + Isoheptadecanoyllipoteichoic acid (n=24), linked, D-alanine substituted + 24 Diphosphate  (cytosol)
   MetaNetX MNXR28776

24. isoheptadecanoyl-lipoteichoic acid synthesis (n=24), linked, N-acetylglucosamine substituted (TECA5SI17), EC 2.7.8.-
   Isoheptadecanoyllipoteichoic acid (n=24), linked, unsubstituted + 24 UDP-N-acetyl-alpha-D-glucosamine(2-) <=> 24 H+ + Isoheptadecanoyllipoteichoic acid (n=24), linked, N-acetyl-D-glucosamine + 24 UDP  (cytosol)
   Genes: O146_RS0104180
   MetaNetX MNXR67457

25. phosphoglucosamine mutase (PGAMT), EC 5.4.2.10
   D-Glucosamine 1-phosphate <=> D-Glucosamine 6-phosphate  (cytosol)
   Genes: O146_RS0102110
   MetaNetX MNXR4183

26. Stearoyl-UDP-glucosyltransferase monoglucosyl (SUDPMGT)
   1,2-Diacyl-sn-glycerol (dioctadecanoyl, n-C18:0) + UDPglucose => H+ + Monoglucosyl-1,2 distearoylglycerol + UDP  (cytosol)
   MetaNetX MNXR94335

27. Stearoyl-UDP-glucosyltransferase diglucosyl (SUDPDGT)
   Monoglucosyl-1,2 distearoylglycerol + UDPglucose => Diglucosyl-1,2 distearoylglycerol + H+ + UDP  (cytosol)
   MetaNetX MNXR80518

28. stearoyl-lipoteichoic acid synthesis (n=24), linked, unsubstituted (TECA1S180), EC 2.7.8.12
   24 CDPglycerol + Diglucosyl-1,2 distearoylglycerol <=> 24 CMP + 24 H+ + Stearoyllipoteichoic acid (n=24), linked, unsubstituted  (cytosol)
   MetaNetX MNXR28748

29. Stearoyl-lipoteichoic acsd synthesis n=24 linked glucose substituted (TECA2S180)
   Stearoyllipoteichoic acid (n=24), linked, unsubstituted + 24 UDPglucose <=> 24 H+ + Stearoyllipoteichoic acid (n=24), linked, glucose substituted + 24 UDP  (cytosol)
   Genes: O146_RS0108205
   MetaNetX MNXR80536

30. Stearoyl-lipoteichoic acid synthesis n=24 unlinked D-alanine substituted (TECA3S180)
   24 D-alanine + 24 ATP + Stearoyllipoteichoic acid (n=24), linked, unsubstituted => 24 AMP + 24 H2O + 24 Diphosphate + Stearoyllipoteichoic acid (n=24), linked, D-alanine substituted  (cytosol)
   MetaNetX MNXR28775

31. stearoyl-lipoteichoic acid synthesis (n=24), linked, N-acetylglucosamine substituted (TECA5S180), EC 2.7.8.-
   Stearoyllipoteichoic acid (n=24), linked, unsubstituted + 24 UDP-N-acetyl-alpha-D-glucosamine(2-) <=> 24 H+ + Stearoyllipoteichoic acid (n=24), linked, N-acetyl-D-glucosamine + 24 UDP  (cytosol)
   Genes: O146_RS0104180
   MetaNetX MNXR67456

32. DTDP-4-Dehydrorhamnose 3, 5-Epimerase (TDPDRE), EC 5.1.3.13
   dTDP-4-dehydro-6-deoxy-alpha-D-glucose(2-) => dTDP-4-dehydro-6-deoxy-L-mannose(2-)  (cytosol)
   Genes: O146_RS0101315
   MetaNetX MNXR74752

33. anteisoheptadecanoyl-lipoteichoic acid synthesis (n=24), linked, unsubstituted (TECA1SAI17), EC 2.7.8.12
   24 CDPglycerol + Diglucosyl-1,2 dianteisoheptadecanoylglycerol <=> Anteisoheptadecanoyllipoteichoic acid (n=24), linked, unsubstituted + 24 CMP + 24 H+  (cytosol)
   MetaNetX MNXR28750

34. Anteisoheptadecanoyl-lipoteichoic acid synthesis n=24 linked glucose substituted (TECA2SAI17)
   Anteisoheptadecanoyllipoteichoic acid (n=24), linked, unsubstituted + 24 UDPglucose <=> Anteisoheptadecanoyllipoteichoic acid (n=24), linked, glucose substituted + 24 H+ + 24 UDP  (cytosol)
   Genes: O146_RS0108205
   MetaNetX MNXR80538

35. Anteisoheptadecanoyl-lipoteichoic acid synthesis n=24 unlinked D-alanine substituted (TECA3SAI17)
   Anteisoheptadecanoyllipoteichoic acid (n=24), linked, unsubstituted + 24 D-alanine + 24 ATP => Anteisoheptadecanoyllipoteichoic acid (n=24), linked, D-alanine substituted + 24 AMP + 24 H2O + 24 Diphosphate  (cytosol)
   MetaNetX MNXR28777

36. anteisoheptadecanoyl-lipoteichoic acid synthesis (n=24), linked, N-acetylglucosamine substituted (TECA5SAI17), EC 2.7.8.-
   Anteisoheptadecanoyllipoteichoic acid (n=24), linked, unsubstituted + 24 UDP-N-acetyl-alpha-D-glucosamine(2-) <=> Anteisoheptadecanoyllipoteichoic acid (n=24), linked, N-acetyl-D-glucosamine + 24 H+ + 24 UDP  (cytosol)
   Genes: O146_RS0104180
   MetaNetX MNXR67458

37. Myristoyl-lipoteichoic acid synthesis n=24 linked glucose substituted (TECA2S140)
   Myristoyllipoteichoic acid (n=24), linked, unsubstituted + 24 UDPglucose <=> 24 H+ + Myristoyllipoteichoic acid (n=24), linked, glucose substituted + 24 UDP  (cytosol)
   Genes: O146_RS0108205
   MetaNetX MNXR80535

38. Palmitoyl-lipoteichoic acid synthesis n=24 linked glucose substituted (TECA2S160)
   Palmitoyllipoteichoic acid (n=24), linked, unsubstituted + 24 UDPglucose <=> 24 H+ + Palmitoyllipoteichoic acid (n=24), linked, glucose substituted + 24 UDP  (cytosol)
   Genes: O146_RS0108205
   MetaNetX MNXR80534

39. Anteisopentadecanoyl-lipoteichoic acid synthesis n=24 linked glucose substituted (TECA2SAI15)
   Anteisopentadecanoyllipoteichoic acid (n=24), linked, unsubstituted + 24 UDPglucose <=> Anteisopentadecanoyllipoteichoic acid (n=24), linked, glucose substituted + 24 H+ + 24 UDP  (cytosol)
   Genes: O146_RS0108205
   MetaNetX MNXR80541

40. Isotetradecanoyl-lipoteichoic acid synthesis n=24 linked glucose substituted (TECA2SI14)
   Isotetradecanoyllipoteichoic acid (n=24), linked, unsubstituted + 24 UDPglucose <=> 24 H+ + Isotetradecanoyllipoteichoic acid (n=24), linked, glucose substituted + 24 UDP  (cytosol)
   Genes: O146_RS0108205
   MetaNetX MNXR80539

41. Isopentadecanoyl-lipoteichoic acid synthesis n=24 linked glucose substituted (TECA2SI15)
   Isopentadecanoyllipoteichoic acid (n=24), linked, unsubstituted + 24 UDPglucose <=> 24 H+ + Isopentadecanoyllipoteichoic acid (n=24), linked, glucose substituted + 24 UDP  (cytosol)
   Genes: O146_RS0108205
   MetaNetX MNXR80540

42. Isohexadecanoyl-lipoteichoic acid synthesis n=24 linked glucose substituted (TECA2SI16)
   Isohexadecanoyllipoteichoic acid (n=24), linked, unsubstituted + 24 UDPglucose <=> 24 H+ + Isohexadecanoyllipoteichoic acid (n=24), linked, glucose substituted + 24 UDP  (cytosol)
   Genes: O146_RS0108205
   MetaNetX MNXR80542

43. myristoyl-lipoteichoic acid synthesis (n=24), linked, N-acetylglucosamine substituted (TECA5S140), EC 2.7.8.-
   Myristoyllipoteichoic acid (n=24), linked, unsubstituted + 24 UDP-N-acetyl-alpha-D-glucosamine(2-) <=> 24 H+ + Myristoyllipoteichoic acid (n=24), linked, N-acetyl-D-glucosamine + 24 UDP  (cytosol)
   Genes: O146_RS0104180
   MetaNetX MNXR67455

44. palmitoyl-lipoteichoic acid synthesis (n=24), linked, N-acetylglucosamine substituted (TECA5S160), EC 2.7.8.-
   Palmitoyllipoteichoic acid (n=24), linked, unsubstituted + 24 UDP-N-acetyl-alpha-D-glucosamine(2-) <=> 24 H+ + Palmitoyllipoteichoic acid (n=24), linked, N-acetyl-D-glucosamine + 24 UDP  (cytosol)
   Genes: O146_RS0104180
   MetaNetX MNXR67454

45. anteisopentadecanoyl-lipoteichoic acid synthesis (n=24), linked, N-acetylglucosamine substituted (TECA5SAI15), EC 2.7.8.-
   Anteisopentadecanoyllipoteichoic acid (n=24), linked, unsubstituted + 24 UDP-N-acetyl-alpha-D-glucosamine(2-) <=> Anteisopentadecanoyllipoteichoic acid (n=24), linked, N-acetyl-D-glucosamine + 24 H+ + 24 UDP  (cytosol)
   Genes: O146_RS0104180
   MetaNetX MNXR67461

46. isotetradecanoyl-lipoteichoic acid synthesis (n=24), linked, N-acetylglucosamine substituted (TECA5SI14), EC 2.7.8.-
   Isotetradecanoyllipoteichoic acid (n=24), linked, unsubstituted + 24 UDP-N-acetyl-alpha-D-glucosamine(2-) <=> 24 H+ + Isotetradecanoyllipoteichoic acid (n=24), linked, N-acetyl-D-glucosamine + 24 UDP  (cytosol)
   Genes: O146_RS0104180
   MetaNetX MNXR67459

47. isopentadecanoyl-lipoteichoic acid synthesis (n=24), linked, N-acetylglucosamine substituted (TECA5SI15), EC 2.7.8.-
   Isopentadecanoyllipoteichoic acid (n=24), linked, unsubstituted + 24 UDP-N-acetyl-alpha-D-glucosamine(2-) <=> 24 H+ + Isopentadecanoyllipoteichoic acid (n=24), linked, N-acetyl-D-glucosamine + 24 UDP  (cytosol)
   Genes: O146_RS0104180
   MetaNetX MNXR67460

48. isohexadecanoyl-lipoteichoic acid synthesis (n=24), linked, N-acetylglucosamine substituted (TECA5SI16), EC 2.7.8.-
   Isohexadecanoyllipoteichoic acid (n=24), linked, unsubstituted + 24 UDP-N-acetyl-alpha-D-glucosamine(2-) <=> 24 H+ + Isohexadecanoyllipoteichoic acid (n=24), linked, N-acetyl-D-glucosamine + 24 UDP  (cytosol)
   Genes: O146_RS0104180
   MetaNetX MNXR67462

49. UDP-N-acetylenolpyruvoylglucosamine reductase (UAPGR), EC 1.1.1.158
   H+ + NADPH + UDP-N-acetyl-3-O-(1-carboxyvinyl)-D-glucosamine => NADP+ + UDP-N-acetylmuramate  (cytosol)
   Genes: O146_RS0101390
   MetaNetX MNXR55988

50. UDP-N-acetylmuramoyl-L-alanine synthetase (UAMAS), EC 6.3.2.8
   L-alanine + ATP + UDP-N-acetylmuramate => ADP + H+ + phosphate + UDP-N-acetylmuramoyl-L-alanine  (cytosol)
   Genes: O146_RS11825
   MetaNetX MNXR55986

51. UDP-N-acetylmuramoyl-L-alanyl-D-glutamate synthetase (UAMAGS), EC 6.3.2.9
   ATP + D-Glutamate + UDP-N-acetylmuramoyl-L-alanine => ADP + H+ + phosphate + UDP-N-acetylmuramoyl-L-alanyl-D-glutamate  (cytosol)
   Genes: O146_RS0109420
   MetaNetX MNXR5205

52. UDP-N-acetylmuramoyl-L-alanyl-D-glutamyl-meso-2,6-diaminopimelate synthetase (UAAGDS), EC 6.3.2.13
   meso-2,6-Diaminoheptanedioate + ATP + UDP-N-acetylmuramoyl-L-alanyl-D-glutamate => ADP + H+ + phosphate + UDP-N-acetylmuramoyl-L-alanyl-D-gamma-glutamyl-meso-2,6-diaminopimelate  (cytosol)
   Genes: O146_RS0109435
   MetaNetX MNXR5186

53. UDP-N-acetylmuramoyl-L-alanyl-D-glutamyl-meso-2,6-diaminopimeloyl-D-alanyl-D-alanine synthetase (UGMDDS), EC 6.3.2.15
   D-Alanyl-D-alanine + ATP + UDP-N-acetylmuramoyl-L-alanyl-D-gamma-glutamyl-meso-2,6-diaminopimelate => ADP + H+ + phosphate + UDP-N-acetylmuramoyl-L-alanyl-D-glutamyl-meso-2,6-diaminopimeloyl-D-alanyl-D-alanine  (cytosol)
   MetaNetX MNXR5251

54. undecaprenyl-diphosphate synthase (UDPDPS)
   all trans Decaprenyl diphosphate + Isopentenyl diphosphate => Diphosphate + Undecaprenyl diphosphate  (cytosol)
   MetaNetX MNXR79867

Genes: O146_RS0104180, O146_RS0103565, O146_RS0103540, O146_RS0110240, O146_RS0109425, O146_RS0107530, O146_RS0101135, O146_RS0102110, O146_RS0108205, O146_RS0101315, O146_RS0109435, O146_RS11830, O146_RS0109420, O146_RS11825, O146_RS0101390, O146_RS0100300